AGORA2 Escherichia coli KTE1: Exchange/demand reaction
Organism: Escherichia coli KTE1
581 reactions and 114 genes.

1. Demand for ATP, Cytosolic (DM_atp_c_)
   ATP + H2O -> ADP + H+ + phosphate  (cytosol)

2. DNA replication (dreplication)
   -> DNA replication  (cytosol)
   Genes: (WP_000155904.1 or WAS_RS15220 or WP_000918827.1) and WAS_RS15445 and WAS_RS11930 and WAS_RS10805 and (WAS_RS09340 or WAS_RS10245 or WP_000290833.1) and WAS_RS03910 and unknown gene and WAS_RS06595 and WAS_RS18805 and unknown gene and (WP_000072065.1 or WAS_RS11940) and unknown gene and (WAS_RS19620 or WP_001281251.1) and WAS_RS01455 and unknown gene and (WP_000059111.1 or WAS_RS11925) and WAS_RS11395 and unknown genes and (WAS_RS24395 or WP_001309471.1) and WAS_RS05025 and WAS_RS15380

3. Protein biosynthesis (pbiosynthesis)
   -> Protein biosynthesis  (cytosol)
   Genes: WAS_RS22335 and WAS_RS14150 and WAS_RS14055 and WAS_RS14075 and (WAS_RS09005 or WAS_RS16445) and WAS_RS06670 and WAS_RS14145 and WAS_RS14120 and WAS_RS14000 and unknown gene and WAS_RS14155 and WAS_RS14115 and WAS_RS22330 and WAS_RS14050 and WAS_RS14040 and WAS_RS08660 and WAS_RS12720 and WAS_RS14110 and WAS_RS12715 and WAS_RS17465 and WAS_RS07365 and unknown gene and WAS_RS04745 and WAS_RS02200 and WAS_RS03900 and WAS_RS22345 and (WAS_RS10800 or WAS_RS05875) and WAS_RS11920 and WAS_RS13995 and WAS_RS21590 and unknown gene and WAS_RS18315 and WAS_RS10565 and WAS_RS20210 and (WP_000004443.1 or WAS_RS14200) and WAS_RS08390 and WAS_RS22740 and WAS_RS14435 and unknown gene and WAS_RS14165 and WAS_RS17865 and WAS_RS08645 and WAS_RS10555 and WAS_RS14735 and WAS_RS14080 and WAS_RS08650 and WAS_RS01510 and WAS_RS14030 and WAS_RS06575 and WAS_RS21540 and WAS_RS02375 and WAS_RS12335 and WAS_RS13810 and WAS_RS14105 and WAS_RS07355 and WAS_RS22350 and WAS_RS14070 and WAS_RS17850 and WAS_RS10560 and WAS_RS14130 and WAS_RS14100 and WAS_RS14125 and WAS_RS14440 and WAS_RS15225 and WAS_RS12340 and WAS_RS14630 and WAS_RS14060 and WAS_RS14045 and WAS_RS22340 and WAS_RS14035 and (WAS_RS14140 or WAS_RS05880) and WAS_RS14065 and WAS_RS14090 and WAS_RS14095 and WAS_RS14085 and WAS_RS14635 and WAS_RS18850

4. RNA transcription (rtranscription)
   -> RNA transcription  (cytosol)
   Genes: unknown gene and WAS_RS18050 and WAS_RS10545 and unknown genes and WAS_RS17860 and WAS_RS15270 and WAS_RS19160 and WAS_RS14160 and (WAS_RS14715 or WP_001031055.1) and (WAS_RS11915 or WP_000239730.1) and (WAS_RS15215 or WP_000437375.1) and WAS_RS10550

Boundary reactions, cytosol, leaves the system: 4-Hydroxy-benzyl alcohol; 5-deoxyribose; 5-Methylthio-D-ribose; S-Adenosyl-4-methylthio-2-oxobutanoate; glycolaldehyde; Hydroquinone; Sodium; Biotin; 5-Deoxyadenosine; glycine betaine; KDO(2)-lipid IV(A) with laurate; [ThiS protein].

Boundary reactions, cytosol, both ways: 4,5-dihydroxy-2,3-pentanedione; Produced biomass; 5,6-Dimethylbenzimidazole; Sulfur; Thiocarboxy-[ThiS protein].

Boundary reactions, extracellular space, both ways: 1,5-Diaminopentane; 1-hydroxy S-ibuprofen; 1-hydroxy S-ibuprofen-glucuronide; 1-OH-midazolam-glucuronide; 1-OH-midazolam; 2-Dehydro-3-deoxy-D-gluconate; 2-Demethylmenaquinone 8; 2-hydroxy-atorvastatin-acid / ortho-hydroxy-atorvastatin acid; 2-hydroxy-atorvastatin-acyl-glucuronide; 2-hydroxy-atorvastatin-lactone / ortho-hydroxy-atorvastatin lactone; 2-hydroxy-atorvastatin-lactone-glucuronide; 2-hydroxy-S-ibuprofen; 2-hydroxy S-ibuprofen-glucuronide; 2-Oxobutanoate; 2-Hydroxycarbamazepine; 2-Hydroxy Carbamazepine Glucuronide; 2-Hydroxymetronidazole; 2-Hydroxymetronidazole Glucuronide; (3,4-dihydroxyphenyl)acetate; L-dopa; 3-hydroxy S-ibuprofen; 3-hydroxy S-ibuprofen-glucuronide; 3-Hydroxyphenylacetate; 3-methoxy-acetaminophen; 3-Hydroxycarbamazepine; 3-Hydroxy Carbamazepine Glucuronide; 3-Hydroxydesloratadine; 3-Hydroxydesloratadine Glucuronide; 3-Hydroxy N-Desethylamiodarone (3-Hydroxy_MDEA) (M8); 3-Hydroxy N-Desethylamiodarone Glucuronide (3-Hydroxy_MDEA_Glc) (M15); 3-Hydroxymorphinan; 3-Hydroxymorphinan O-Glucuronide; 4-Aminobutanoate; 4-Aminobenzoate; 4-Dehydroxytempol; 4-Dehydroxytempol 1-O-Glucuronide; 4-OH-midazolam-glucuronide; 4-Hydroxydiclofenac; 4-Hydroxydiclofenac Glucuronide; 4-Hydroxybenzyl Ketoprofen; 4-Hydroxybenzyl Ketoprofen Glucuronide; 4-Hydroxy Levamisole (M1); 4-Hydroxy Levamisole Glucuronide; 4-Hydroxymethamphetamine; 4-Hydroxymethamphetamine Glucuronide; 4-Hydroxypropanolol; 4-Hydroxypropranolol Glucuronide; 4-Hydroxytriazolam; 4-Hydroxy Triazolam Glucuronide; 4-Hydroxyvoriconazole; 4-Hydroxyvoriconazole Glucuronide; 4-OH-midazolam; 5-Aminosalicylic Acid (Mesalamine); 5-Fluorouracil; 5-Methyltetrahydrofolate; 5-Hydroxy-Sulfapyridine; 5-Hydroxy-Sulfapyridine-O-Glucuronide; 5-hydroxy-fluvastatin; 5-hydroxy-fluvastatin-glucuronide; 6-beta-OH-gliclazide; 6-beta-OH-gliclazide-glucuronide; 6-hydroxy-fluvastatin; 6-hydroxy-fluvastatin-glucuronide; 7-Aminoclonazepam; 7-beta-OH-gliclazide; 7-beta-OH-gliclazide-glucuronide; 7-Dehydrochenodeoxycholate; 3alpha,12alpha-Dihydroxy-7-oxo-5beta-cholanate; 7-hydroxy-Efavirenz; 7-hydroxy-Efavirenz Glucuronide; 8,14-Dihydroxyefavirenz; 8,14-Dihydroxyefavirenz Glucuronide; 8-hydroxy-Efavirenz; 8-hydroxy-Efavirenz Glucuronide; chenodeoxycholate; L-cysteate(1-); N-Hydroxylated Phenacetin; N-Hydroxylated Phenacetin Glucuronide; R-6-Hydroxywarfarin; R-6-Hydroxywarfarin Glucuronate; R-7-Hydroxywarfarin; R-7-Hydroxy Warfarin Glucuronate; R-8-Hydroxywarfarin; R-8-Hydroxywarfarin Glucuronate; S-4-Hydroxywarfarin; S-4-Hydroxywarfarin Glucuronate; S-6-Hydroxywarfarin; S-6-Hydroxywarfarin Glucuronate; Acetate; N-Acetyl-5-Aminosalicylic Acid; Acetyl 4-Aminobenzoylglycine; Acetyl 4-Aminobenzoylglycine Glucuronide; Acetoacetate; Acetaldehyde; N-acetyl-D-glucosamine; N-Acetylisoniazid; acetaminophen/ paracetamol; Acetaminophen Glucuronide; Acetaminophen glucuronide; Adenosine; Adenosylcobalamin; 2-Oxoglutarate; D-alanine; L-alanine; L-alanyl-L-aspartate; L-alanyl-L-glutamine; L-alanyl-L-glutamate; L-alanylglycine; L-alanyl-L-histidine; L-alanyl-L-leucine; L-alanyl-L-threonine; Allantoin; 4-Hydroxyalprazolam; 4-Hydroxyalprazolam Glucuronide; Alpha-Hydroxyalprazolam; Alpha-Hydroxyalprazolam Glucuronide; Desmethylalfentanil (AM14); Desmethylalfentanil Glucuronide (AM14 Glucuronide); AM1c (cyclosporine); AM1c-glucuronide (cyclosporine); N-(4-Hydroxyphenyl)Propanamide (AM5); N-(4-Hydroxyphenyl)Propanamide Glucuronide (AM5 Glucuronide); Desmethylnoralfentanil (AM6); Desmethylnoralfentanil Glucuronide (AM6 Glucuronide); Amiodarone; Carboxylamiodarone (M12); Carboxylamiodarone Glucuronide (M19); Amiodarone Glucuronide (M16); 4-Aminobenzoylglycine; 4-Aminobenzoylglycine Glucuronide; Oxidation Product Of M3 M6; Amantadine M6 Glucuronide; 7-Amino Nitrozepam; L-arabinose; Arbutin; L-arginine; L-asparagine; arsenite; arsenate; L-aspartate; atorvastatin-acid; atorvastatin-acyl-glucuronide / G2; atorvastatin-ether-glucuronide -G1; atorvastatin-lactone; atorvastatin-lactone-ether-glucuronide / G3; (Bis-(P-Hydroxyphenyl)-Pyridyl-2-Methane; Bis-(P-Hydroxy-Phenyl)-Pyridyl-2-Methane Glucuronide; BILR 355; BILR M10; BILR M12.

Boundary reactions, extracellular space, both ways: BILR M14; BILR M15; BILR M16; BILR M7; Bosentan; Bosentan Glucuronide; Biotin; Butyrate; butanesulfonate; benzoate; Benzoic Acid Glucuronide; Benzamide; calcium(2+); S-carboxy ibuprofen; S-carboxy ibuprofen glucuronide; Cob(I)alamin; Cob(II)alamin; Carbamazepine; Carbamazepine Glucuronide; Cadmium; CD6168; CD6168 Glucuronide; L-cysteinylglycine; Chloramphenicol; Chloramphenicol 3-Glucuronide; Choline; Cholate; Citrate; Chloride; Celecoxib; Carboxycelecoxib; Carboxycelecoxib Glucuronide; Celecoxib Glucuronide; Clopidogrel Carboxylic Acid; Clopidogrel Acyl-Beta-D-Glucuronide; Carbon dioxide; Co2+; L-Carnitine; cerivastatin-M1; cerivastatin-M23; cytosine; crotonobetaine; Cu2+; cerivastatin-M1-glucuronide; cerivastatin-M23-glucuronide; Cyanate; Cytidine; Clonazepam; Deaminated Amiodarone (M5); Deaminated Amiodarone Glucuronide (M14); 2-deoxyadenosine; Diclofenac; Diclofenac Acyl Glucuronide; deoxycholic acid; Deoxycytidine; Di-N-Desethylamiodarone (DDEA); Di-N-Desethylamiodarone Glucuronide Conjugate (DDEA_Glc); Desmethylastemizole; Desmethylastemozole Glucuronide; Gemcitabine; 2,2-Difluorodeoxyuridine; glycochenodeoxycholate; Deoxyguanosine; 5,6-Dihydro-5-fluorouracil; 2,3-dihydroxicinnamic acid; 3-(2,3-Dihydroxyphenyl)propanoate; Digoxin; Digoxin 16-Glucuronide; Deoxyinosine; Deleobuvir; Deleobuvir Glucuronide; Dimethylamine; Dimethyl sulfide; Dimethyl sulfoxide; 5-O-Desmethyl Donepezil; 6-O-Desmethyldonepezil; Donepezil Metabolite M11; Donepezil Metabolite M12; Donepezil Metabolite M13; Donepezil Metabolite M14; Donepezil Metabolite M9; Etravarine Dihydroxylated (M4, M5, M6); Etravarine Dihydroxylated Glucuronide; Dihydroxyvoriconazole; Dihydroxyvoriconazole Glucuronide; Dopamine; 2-deoxy-D-ribose; Deoxyuridine; Dextrorphan; Dextrorphan O-Glucuronide; Efavirenz; Efavirenz Glucuronide; Eltrombopag; Eltrombopag Glucuronide (M2); Eltrombopag M3 (Glucuronide Conjugate); Eltrombopag M4 (Glucuronide Conjugate); Estradiol c; 17beta-estradiol 3-glucosiduronic acid; Estriol c; 16-Glucuronide-estriol; Estrone cytosol; estrone 3-glucosiduronic acid; Ethanolamine; ethanesulfonate; Ethanol; Ezetimibe; Ezetimibe Glucuronide; formaldehyde; 5-Fluorocytosine; Fe2+; Fe3+; Ferrichrome; Folate; Formate; D-Fructose; D-Fructuronate; L-Fucose 1-phosphate; Fumarate; fluvastatin; fluvstatin-glucuronide; des-isopropyl-dihydro-fluvastatin-tetranor; des-isopropyl-dihydro-fluvastatin-tetranor-glucuronide; D-Glucose 6-phosphate; D-Galactose; D-Galactarate; D-Galactonate; galactitol; D-Galacturonate; D-Glucosamine; gamma-butyrobetaine; glycocholate; glucuronide-conjugate of 3-methoxy-acetaminophen; D-glucose; D-gluconate; D-glucarate(2-); D-glucuronate; L-glutamine; Galantamine; Galantamine Glucuronide; L-glutamate; Glycine; Glycyl-L-asparagine; Glycyl-L-aspartate; glycine betaine; Glycerol; Glycerol 3-phosphate; Gly-Cys; Glycyl-L-glutamine; Glycyl-L-glutamate; Glycylleucine.

Boundary reactions, extracellular space, both ways: Glycyl-L-methionine; Glycylphenylalanine; Glycylproline; Glycyl-L-tyrosine; Gemfibrozil; Gemfibrozil 1-O-Beta-Glucuronide; Gemfibrozil M1 (4-Ring Hydroxylated Metabolite); Gemfibrozil M2 (Benzyl Alcohol Metabolite); Gemfibrozil M3 (Benzoic Acid Metabolite); M3 Glucuronide; M2 Glucuronide; M1 Glucuronide; Guanosine; glucuronide-thiomethyl-acetaminophen conjugate; proton; Hydrogen; Water; Hexadecanoate (n-C16:0); hexanesulfonate; Hg2+; L-histidine; Hesperetin; Hesperetin 3,7-Diglucuronide; Hesperetin 3-O-Glucuronide (Aglycone Of Hesperidin); Hesperetin 3-O-Sulfate; Hesperetin 3-O-Glucuronide 7-Sulfate; Hesperetin 7-O-Glucuronide (Aglycone Of Hesperidin); Hesperetin 7-O-Sulfate; Hesperetin 7-O-Glucuronide 3-Sulfate; Hypoxanthine; ibuprofen-S; ibuprofen acyl glucuronide; L-Idonate; L-isoleucine; Indomethacin; Indomethacin Glucuronide; indole-3-acetate; Indole; Inosine; Indinavir; Indanyl Glucuronide M1; Isethionic acid; Isoniazid; Isosorbide 5-Mononitrate; Isosorbide 5-Mononitrate 2-Beta-D-Glucuronide; potassium; Ketoprofen (2-(3-Benzoylphenyl)Propionic Acid); Ketoprofen Glucuronide; D-lactate; L-lactate; Lactulose; Lactose; L-leucine; Losartan-E3174/ losartan-M6; Losartan; Losartan-N1-glucuronide; Losartan-M4 (glucuronide derivative); Losartan-N2-glucuronide / Losartan-M7; L-lysine; L-malate; Maltose; Maltohexaose; maltotriose; D-Mannose; D-Mannose 6-phosphate; mannotriose (beta-1,4); Midazolam; Midazolam Glucuronide; Midazolam-Glucuronide; Melibiose; methanol; D-Methionine; L-methionine; L-methionyl-L-alanine; L-methionine-R-sulfoxide; L-Methionine Sulfoxide; magnesium; Misonidazole; Misonidazole Glucuronide; Mn2+; D-Mannitol; 3-(n-Morpholino)Propanesulfonic Acid; Menaquinone 7; Menaquinone 8; Morphine; Morphine 3-Glucuronide; Morphine 6-Glucuronide; methanesulfonate; Metronidazole; Metronidazole Beta-D-Glucuronide; Sodium; Nicotinate; Nicotinamide; Nitrosochloramphenicol; Ammonium; NMN; Nitrite; Nitrate; Nisoldipine (M5); Nisoldipine (M5) Glucuronide; Norverapamil; Norverapamil Glucuronide; Nitrazepam, Benzalin, Neozepam; O2; octadecanoate (n-C18:0); O-Desmethylepigalantamine; O-Desmethylepigalantamine Glucuronide; O-Desmethylgalantamine; O-Desmethylgalantamine Glucuronide; Etravarine Monohydroxylated (M1, M2, M3); Etravarine Monohydroxylated Glucuronide (M7); P-Hydroxyphenobarbital; Phenobarbital O-Glucuronide; Ornithine; oxalate(2-); phenylacetate; Lead; p-Cresol; L-phenylalanine; Protoheme; p-hydroxyphenylpropionic acid; 3-(3-Hydroxyphenyl)Propionate Glucuronide; Phenacetin Glucuronide; hydrogenphosphate; Pimelate; (R)-Pantothenate; Propionate; Diphosphate; Phenylpropanoate; L-proline; Probenecid; Probenecid Acyl Beta-D-Glucuronide; Prontosil; Prontosil Glucuronide; Propranolol; Propranolol Glucuronide; Paroxetine Mi; Paroxetine Mii; Paroxetine Mii Glucuronide; Paroxetine Mi Glucuronide; Putrescine; pitavastatin; pitavastatin-glucuronide; pravastatin; pravastatin glucuronide; Pyridoxamine; Pyridoxal; Pyridoxine; R406; Lactam N-Glucuronide Of R406.

Boundary reactions, extracellular space, both ways: R529; Glucuronide R529; R788 (Fostamatinib); Regorafenib; regorafenib-N-ß-glucuronide; Repaglinide; Repaglinide Acyl-Beta-D-Glucuronide; D-ribose; Riboflavin; L-Rhamnose; SKF 104557 (N-Despropyl Ropinirole); SKF 104557 Carbamyl Glucuronide; SKF 96990; SKF 96990 Glucuronide; Hydroxy Ropinirole; SKF 89124 Glucuronide; rosuvastatin; rosuvastatin-glucuronide; Salicin; Sb-611855 (Intermediate Of M3); Sb_Y (Intermediate Of M4); D-glucitol; SCH 488128; SCH 57871; SCH 57871 Glucuronide; selenate; selenite; D-serine; L-serine; Nw 1689 (N-Dealkylated Safinamide); Nw 1689 Acyl Glucuronide; Sulfathiazole; Sulfathiazole Glucuronide; Siroheme; simvastatin-acyl-glucuronide; 2-Sulfamoylacetylphenol; 2-Sulfamoylacetylphenol Glucuronide; simvastatin dihydroxy acid form; SN-38; SN38 glucuronide; sulfate; Spermidine; Sulfinpyrazone; Sulfinpyrazone Glucuronide; Sulfinpyrazone Sulfone; Sulfinpyrazone Sulfone Glucuronide; Sitagliptin; Sitagliptin M3 (Ether Glucuronide Conjugate Of A Hydroxylated Derivative); Sitagliptin M4 (N-Carbomyl Glucuronide Conjugate); Succinate; Sucrose; sulfoacetate; D-Tagaturonate; N-(2-Methyl-3-Chlorophenyl)-Anthranilic Acid; Taurine; taurocholate; taurochenodeoxycholate; Taurodeoxycholic acid; Troglitazone; Troglitazone Glucuronide; 5,6,7,8-Tetrahydrofolate; Thiamin; L-threonine; thiomethyl-sulphoxide-conjugate-acetaminophen; Thymidine; Tolfenamic Acid; Tolfenamic Acid 1A; Tolfenamic Acid 1B; Tolfenamic Acid 1X; Tolfenamic Acid 2; Tolfenamic Acid 2A; Tolfenamic Acid 3; Tolfenamic Acid 4; N-(2-Hydroxymethyl-3-Chlorophenyl)-Anthranilic Acid; N-(2-Hydroxymethyl-3-Chloro-4-Hydroxyphenyl)-Anthranilic Acid; N-(2-Formyl-3-Chlorophenyl) Anthranilic Acid; N-(2-Methyl-3- Chloro-4-Hydroxyphenyl)-Anthranilic Acid; Tolfenamic Acid M4A; N-(2-Methyl-3-Chloro-5-Hydroxyphenyl)-Anthranilic Acid; Tolfenamic Acid M5A; Tolfenamic Acid M5B; N-(2-Carboxy-3-Chlorophenyl)-Anthranilic Acid; N-(2-Methyl-3-Chloro-4-Metoxyphenyl)-Anthranilic Acid; Telmisartan; Telmisartan Glucuronide; trimethylamine; thiomethyl-conjugate-acetaminophen; Trimethylamine N-oxide; Tolcapone; Tolcapone N-Acetyl Amino Metabolite; Tolcapone N-Acetyl Amino Glucuronide; Tolcapone Amine Derivative; Tolcapone Amine Glucuronide; Tolcapone 3-Beta-D-Glucuronide; Tempol 1-O-Glucuronide And 4-O-Glucoside; Tempol 4-O-Glucoside; Tempol 4-O-Glucuronide; Tempol Hydroxylamine; Trehalose; L-tryptophan; thiomethyl-sulphoxide-acetaminophen-glucuronide; thiosulfate(2-); tetradecanoate (n-C14:0); L-tyrosine; uracil; Uridine; L-valine; Xanthine; aldehydo-D-xylose; Zinc.